One subsystem of Path2Models BMID000000140692, a genome-scale metabolic model of Ignicoccus hospitalis (strain KIN4/I / DSM 18386 / JCM 14125): 26 reactions and 36 genes.
The model assigns no subsystems; reactions are grouped by the KEGG pathway of their KEGG reaction, so a group may be only a fragment of its pathway. Arrows are two-way because the pipeline did not curate directions.

1. Acetyl-CoA:acetyl-CoA C-acetyltransferase, EC 2.3.1.16, 2.3.1.9
   CoA + acetoacetyl-CoA(4-) <=> 2 acetyl-CoA(4-)  (intracellular)
   Genes: IGNI_RS07270 [Igni_1401]

2. pyruvate:ferredoxin 2-oxidoreductase (CoA-acetylating), EC 1.2.7.-, 1.2.7.1
   H(+) + CO(2) + reduced ferredoxin + acetyl-CoA(4-) <=> CoA + oxidized ferredoxin + pyruvate  (intracellular)
   Genes: IGNI_RS06465 [Igni_1256] or IGNI_RS06470 [Igni_1257] or IGNI_RS06475 [Igni_1258] or porB [Igni_1259] or MetaCyc_GHYN_1291_MONOMER or MetaCyc_GHYN_1292_MONOMER or MetaCyc_GHYN_1293_MONOMER or MetaCyc_GHYN_1294_MONOMER

3. ATP:pyruvate,water phosphotransferase, EC 2.7.9.2
   H2O + pyruvate + ATP <=> 2 H(+) + AMP + phosphoenolpyruvate + phosphate  (intracellular)
   Genes: ppsA [Igni_1113] or MetaCyc_GHYN_356_MONOMER or MetaCyc_GHYN_1144_MONOMER

4. phosphate:oxaloacetate carboxy-lyase (adding phosphate;phosphoenolpyruvate-forming), EC 4.1.1.31
   H(+) + oxaloacetate + phosphate <=> CO(2) + H2O + phosphoenolpyruvate  (intracellular)
   Genes: ppcA [Igni_0341]

5. pyruvate:thiamin diphosphate acetaldehydetransferase (decarboxylating), EC 1.2.4.1, 2.2.1.6, 4.1.1.1
   H(+) + H(+) + pyruvate + Thiamine diphosphate <=> CO(2) + 2-Hydroxyethyl-ThPP  (intracellular)
   Genes: ilvB [Igni_1097] or IGNI_RS05650 [Igni_1098] or IGNI_RS06465 [Igni_1256] or IGNI_RS06470 [Igni_1257] or IGNI_RS06475 [Igni_1258] or porB [Igni_1259]

6. R03270, EC 1.2.4.1
   H(+) + [Dihydrolipoyllysine-residue acetyltransferase] S-acetyldihydrolipoyllysine + Thiamine diphosphate <=> 2-Hydroxyethyl-ThPP + Enzyme N6-(lipoyl)lysine  (intracellular)
   Genes: IGNI_RS06465 [Igni_1256] or IGNI_RS06470 [Igni_1257] or IGNI_RS06475 [Igni_1258] or porB [Igni_1259]

7. enzyme N6-(dihydrolipoyl)lysine:NAD+ oxidoreductase, EC 1.8.1.4
   H(+) + NADH(2-) + Enzyme N6-(lipoyl)lysine <=> dihydrolipoylprotein + NAD(+)  (intracellular)
   Genes: IGNI_RS05530 [Igni_1075] or IGNI_RS05535 [Igni_1076] or IGNI_RS05540 [Igni_1077] or IGNI_RS05545 [Igni_1078] or IGNI_RS06465 [Igni_1256] or IGNI_RS06470 [Igni_1257] or IGNI_RS06475 [Igni_1258] or porB [Igni_1259]

8. acetyl-CoA:enzyme N6-(dihydrolipoyl)lysine S-acetyltransferase, EC 2.3.1.12
   dihydrolipoylprotein + acetyl-CoA(4-) <=> CoA + [Dihydrolipoyllysine-residue acetyltransferase] S-acetyldihydrolipoyllysine  (intracellular)
   Genes: IGNI_RS06465 [Igni_1256] or IGNI_RS06470 [Igni_1257] or IGNI_RS06475 [Igni_1258] or porB [Igni_1259]

9. (S)-malate:NAD+ oxidoreductase, EC 1.1.1.299, 1.1.1.37, 1.1.1.38
   H(+) + NADH(2-) + oxaloacetate <=> NAD(+) + (S)-malate  (intracellular)
   Genes: IGNI_RS06500 [Igni_1263] or MetaCyc_GHYN_1298_MONOMER

10. (S)-malate hydro-lyase (fumarate-forming), EC 4.2.1.2
   H2O + fumarate(2-) <=> (S)-malate  (intracellular)
   Genes: IGNI_RS07880 [Igni_0678] or MetaCyc_GHYN_700_MONOMER

11. (S)-malate:NADP+ oxidoreductase, EC 1.1.1.299, 1.1.1.82
   H(+) + oxaloacetate + NADPH <=> NADP(+) + (S)-malate  (intracellular)
   Genes: IGNI_RS06500 [Igni_1263]

12. (S)-Malate:NADP+ oxidoreductase(oxaloacetate-decarboxylating), EC 1.1.1.38, 1.1.1.39, 1.1.1.40, 4.1.1.3
   CO(2) + pyruvate + NADPH <=> NADP(+) + (S)-malate  (intracellular)

13. (S)-malate:NAD+ oxidoreductase (decarboxylating), EC 1.1.1.38, 1.1.1.39, 1.1.1.40, 4.1.1.3
   NAD(+) + (S)-malate <=> NADH(2-) + CO(2) + pyruvate  (intracellular)

14. ATP:oxaloacetate carboxy-lyase (transphosphorylating;phosphoenolpyruvate-forming), EC 4.1.1.49
   CO(2) + ADP + phosphoenolpyruvate <=> ATP + oxaloacetate  (intracellular)
   Genes: ppcA [Igni_0341] or MetaCyc_GHYN_353_MONOMER

15. GTP:oxaloacetate carboxy-lyase (adding GTP;phosphoenolpyruvate-forming), EC 4.1.1.32
   H(+) + oxaloacetate + GTP <=> CO(2) + GDP(2-) + phosphoenolpyruvate  (intracellular)
   Genes: ppcA [Igni_0341] or MetaCyc_GHYN_353_MONOMER

16. ITP:oxaloacetate carboxy-lyase (adding ITP; phosphoenolpyruvate-forming), EC 4.1.1.32, 4.1.1.49
   H(+) + CO(2) + phosphoenolpyruvate + IDP <=> ITP(3-) + oxaloacetate  (intracellular)
   Genes: ppcA [Igni_0341]

17. diphosphate:oxaloacetate carboxy-lyase (transphosphorylating;phosphoenolpyruvate-forming), EC 4.1.1.38
   CO(2) + phosphoenolpyruvate + phosphate <=> diphosphate(3-) + oxaloacetate  (intracellular)
   Genes: MetaCyc_GHYN_353_MONOMER

18. ATP:acetate adenylyltransferase, EC 6.2.1.1
   H(+) + acetate + ATP <=> diphosphate(3-) + acetyl AMP  (intracellular)
   Genes: Igni_0256

19. acetyl adenylate:CoA acetyltransferase, EC 6.2.1.1
   H(+) + AMP + acetyl-CoA(4-) <=> CoA + acetyl AMP  (intracellular)
   Genes: Igni_0256

20. ATP:pyruvate 2-O-phosphotransferase, EC 2.7.1.40
   pyruvate + ATP <=> H(+) + ADP + phosphoenolpyruvate  (intracellular)
   Genes: ndk [Igni_0725] or ppsA [Igni_1113]

21. NTP:pyruvate O2-phosphotransferase, EC 2.7.1.40
   pyruvate + ribonucleoside triphosphate <=> ribonucleoside diphosphate + phosphoenolpyruvate  (intracellular)
   Genes: ppsA [Igni_1113]

22. Acetyl-CoA:formate C-acetyltransferase, EC 1.97.1.4, 2.3.1.54
   CoA + pyruvate <=> acetyl-CoA(4-) + formate  (intracellular)
   Genes: IGNI_RS06465 [Igni_1256] or IGNI_RS06470 [Igni_1257] or IGNI_RS06475 [Igni_1258] or porB [Igni_1259]

23. acetyl-CoA:3-methyl-2-oxobutanoate C-acetyltransferase (thioester-hydrolysing, carboxymethyl-forming), EC 2.3.3.13, 4.1.3.12
   H2O + acetyl-CoA(4-) + 3-methyl-2-oxobutanoate <=> H(+) + CoA + (2S)-2-isopropylmalate(2-)  (intracellular)
   Genes: cimA [Igni_0645] or IGNI_RS05060 [Igni_0983] or lysS [Igni_1249] or MetaCyc_GHYN_667_MONOMER or MetaCyc_GHYN_1011_MONOMER or MetaCyc_GHYN_1284_MONOMER

24. Acetate:CoA ligase (ADP-forming), EC 6.2.1.13
   CoA + acetate + ATP <=> acetyl-CoA(4-) + ADP + phosphate  (intracellular)
   Genes: Igni_0256 or MetaCyc_GHYN_399_MONOMER

25. acetyl-CoA:2-oxoglutarate C-acetyltransferase (thioester-hydrolysing, carboxymethyl forming), EC 2.3.3.14, 4.1.3.21
   H2O + 2-oxoglutarate + acetyl-CoA(4-) <=> H(+) + (2R)-homocitrate + CoA  (intracellular)
   Genes: MetaCyc_GHYN_1011_MONOMER

26. Succinate:ubiquinone oxidoreductase, EC 1.3.5.1
   succinate(2-) + Ubiquinone <=> Ubiquinol + fumarate(2-)  (intracellular)
   Genes: IGNI_RS01425 [Igni_0276] or IGNI_RS02175 [Igni_0420] or IGNI_RS02310 [Igni_0445]

Subsystem: Pyruvate metabolism